# Cardiolipin Biosynthesis CL(11:0/17:0/22:0/a-25:0) (PW186672)

Organism: Homo sapiens
Category: Metabolic

## Summary
Cardiolipin (CL) is an important component of the inner mitochondrial membrane where it constitutes about 20% of the total lipid composition. It is essential for the optimal function of numerous enzymes that are involved in mitochondrial energy metabolism (Wikipedia). Cardiolipin biosynthesis occurs mainly in the mitochondria, but there also exists an alternative synthesis route for CDP-diacylglycerol that takes place in the endoplasmic reticulum. This second route may supplement this pathway. All membrane-localized enzymes are coloured dark green in the image. First, dihydroxyacetone phosphate (or glycerone phosphate) from glycolysis is used by the cytosolic enzyme glycerol-3-phosphate dehydrogenase [NAD(+)] to synthesize sn-glycerol 3-phosphate. Second, the mitochondrial outer membrane enzyme glycerol-3-phosphate acyltransferase esterifies an acyl-group to the sn-1 position of sn-glycerol 3-phosphate to form 1-acyl-sn-glycerol 3-phosphate (lysophosphatidic acid or LPA). Third, the enzyme 1-acyl-sn-glycerol-3-phosphate acyltransferase converts LPA into phosphatidic acid (PA or 1,2-diacyl-sn-glycerol 3-phosphate) by esterifying an acyl-group to the sn-2 position of the glycerol backbone. PA is then transferred to the inner mitochondrial membrane to continue cardiolipin synthesis. Fourth, magnesium-dependent phosphatidate cytidylyltransferase catalyzes the conversion of PA into CDP-diacylglycerol. Fifth, CDP-diacylglycerol--glycerol-3-phosphate 3-phosphatidyltransferase synthesizes phosphatidylglycerophosphate (PGP). Sixth, phosphatidylglycerophosphatase and protein-tyrosine phosphatase dephosphorylates PGP to form phosphatidylglycerol (PG). Last, cardiolipin synthase catalyzes the synthesis of cardiolipin by transferring a phosphatidyl group from a second CDP-diacylglycerol to PG. It requires a divalent metal cation cofactor.

## References
PMID 16678169, PMID 21173190, PMID 22409430, PMID 18238778, PMID 16460752